One subsystem of AGORA2 Bacillus wiedmannii BAG6X1 1, a genome-scale metabolic model of Bacillus wiedmannii BAG6X1 1, version 2.01: 13 reactions and 21 genes.

reaction | equation | compartment | EC | gene rule | PMID
Acetyl Coenzyme A C-Acetyltransferase | 2 Acetyl-CoA <=> Acetoacetyl-CoA + CoA | cytosol | 2.3.1.9 | Bacillus_wiedmannii_BAG6X1_1__.RAST.CDS.5088 or (Bacillus_wiedmannii_BAG6X1_1__.RAST.CDS.3302 or Bacillus_wiedmannii_BAG6X1_1__.RAST.CDS.3728 or Bacillus_wiedmannii_BAG6X1_1__.RAST.CDS.4747) or (Bacillus_wiedmannii_BAG6X1_1__.RAST.CDS.4747 or Bacillus_wiedmannii_BAG6X1_1__.RAST.CDS.3728 or Bacillus_wiedmannii_BAG6X1_1__.RAST.CDS.3302) | -
anthranilate synthase | chorismate + L-glutamine => anthranilate + L-glutamate + H+ + Pyruvate | cytosol | 4.1.3.27 | 1053194.3.714_1.peg or 1053194.3.715_2.peg | -
anthranilate phosphoribosyltransferase | anthranilate + 5-Phospho-alpha-D-ribose 1-diphosphate => Diphosphate + N-(5-Phospho-D-ribosyl)anthranilate | cytosol | 2.4.2.18 | 1053194.3.716_5.peg | -
phosphoribosylanthranilate isomerase | N-(5-Phospho-D-ribosyl)anthranilate <=> 1-(2-Carboxyphenylamino)-1-deoxy-D-ribulose 5-phosphate | cytosol | 5.3.1.24 | 1053194.3.718_6.peg | -
indole-3-glycerol-phosphate synthase | 1-(2-Carboxyphenylamino)-1-deoxy-D-ribulose 5-phosphate + H+ => C-(3-Indolyl)-glycerol 3-phosphate + CO2 + H2O | cytosol | 4.1.1.48 | 1053194.3.717_9.peg | -
tryptophan synthase (indoleglycerol phosphate) | C-(3-Indolyl)-glycerol 3-phosphate + L-serine => Glyceraldehyde 3-phosphate + H2O + L-tryptophan | cytosol | 4.2.1.20 | 1053194.3.719_11.peg or 1053194.3.720_10.peg | -
(1S,2R)-1-C-(indol-3-yl)glycerol 3-phosphate | C-(3-Indolyl)-glycerol 3-phosphate <=> Glyceraldehyde 3-phosphate + Indole | cytosol | 4.2.1.20 | Bacillus_wiedmannii_BAG6X1_1__.RAST.CDS.724 and Bacillus_wiedmannii_BAG6X1_1__.RAST.CDS.725 | -
tryptophan synthase (indole) | Indole + L-serine => H2O + L-tryptophan | cytosol | 4.2.1.122, 4.2.1.20 | Bacillus_wiedmannii_BAG6X1_1__.RAST.CDS.724 and Bacillus_wiedmannii_BAG6X1_1__.RAST.CDS.725 | -
Tryptophan 2-monooxygenase | O2 + L-tryptophan => CO2 + H2O + Indole-3-acetamide | cytosol | 1.13.12.3 | Bacillus_wiedmannii_BAG6X1_1__.RAST.CDS.1467 or Bacillus_wiedmannii_BAG6X1_1__.RAST.CDS.1372 | -
L-Tryptophan:Oxygen 2, 3-Oxidoreductase (Decyclizing) | O2 + L-tryptophan => N-formyl-L-kynurenine | cytosol | 1.13.11.11, 1.13.11.52 | Bacillus_wiedmannii_BAG6X1_1__.RAST.CDS.2278 | -
N-Formyl-L-Kynurenine Amidohydrolase | N-formyl-L-kynurenine + H2O => L-kynurenine + Formate + H+ | cytosol | 3.5.1.9 | Bacillus_wiedmannii_BAG6X1_1__.RAST.CDS.5380 or Bacillus_wiedmannii_BAG6X1_1__.RAST.CDS.2279 | -
anthranilate synthase 2 | chorismate + Ammonium => anthranilate + H2O + H+ + Pyruvate | cytosol | 4.1.3.27 | Bacillus_wiedmannii_BAG6X1_1__.RAST.CDS.720 and Bacillus_wiedmannii_BAG6X1_1__.RAST.CDS.719 | -
3-Hydroxy-L-Kynurenine Hydrolase | H2O + 3-hydroxy-L-kynurenine => 3-hydroxyanthranilate + L-alanine | cytosol | 3.7.1.3 | Bacillus_wiedmannii_BAG6X1_1__.RAST.CDS.2280 | -

Genes: Bacillus_wiedmannii_BAG6X1_1__.RAST.CDS.5088, Bacillus_wiedmannii_BAG6X1_1__.RAST.CDS.3302, Bacillus_wiedmannii_BAG6X1_1__.RAST.CDS.3728, Bacillus_wiedmannii_BAG6X1_1__.RAST.CDS.4747, 1053194.3.716_5.peg, 1053194.3.714_1.peg, 1053194.3.715_2.peg, Bacillus_wiedmannii_BAG6X1_1__.RAST.CDS.720, Bacillus_wiedmannii_BAG6X1_1__.RAST.CDS.719, Bacillus_wiedmannii_BAG6X1_1__.RAST.CDS.5380, Bacillus_wiedmannii_BAG6X1_1__.RAST.CDS.2279, Bacillus_wiedmannii_BAG6X1_1__.RAST.CDS.2280, 1053194.3.717_9.peg, Bacillus_wiedmannii_BAG6X1_1__.RAST.CDS.1467, Bacillus_wiedmannii_BAG6X1_1__.RAST.CDS.1372, 1053194.3.718_6.peg, Bacillus_wiedmannii_BAG6X1_1__.RAST.CDS.2278, 1053194.3.719_11.peg, 1053194.3.720_10.peg, Bacillus_wiedmannii_BAG6X1_1__.RAST.CDS.724, Bacillus_wiedmannii_BAG6X1_1__.RAST.CDS.725

Subsystem: Tryptophan metabolism